Fluorobenzoate degradation in Escherichia coli O104 H4 str Ec11 4986
Subsystem of AGORA2 Escherichia coli O104 H4 str Ec11 4986, a genome-scale metabolic model of Escherichia coli O104 H4 str Ec11 4986, version 2.01. It holds 3 reactions and 1 gene.

1. 3-fluorocyclohexadiene-cis,cis-1,2-diol-1-carboxylate:NAD+oxidoreductase (decarboxylating)
   3-Fluorocyclohexadiene-cis,cis-1,2-diol-1-carboxylate + NAD+ → 3-Fluorocatechol + CO2 + NADH  (cytosol)
   Genes: WP_000347664.1

2. 4-fluorocyclohexadiene-cis,cis-1,2-diol-1-carboxylate:NAD+oxidoreductase (decarboxylating)
   4-Fluorocyclohexadiene-cis,cis-1,2-diol-1-carboxylate + NAD+ ⇌ 4-Fluorocatechol + CO2 + NADH  (cytosol)
   Genes: WP_000347664.1

3. 5-Fluorocyclohexadiene-cis,cis-1,2-diol-1-carboxylate:NAD+oxidoreductase (decarboxylating)
   5-Fluorocyclohexadiene-cis,cis-1,2-diol-1-carboxylate + NAD+ ⇌ 4-Fluorocatechol + CO2 + NADH  (cytosol)
   Genes: WP_000347664.1